One subsystem of F_prausnitzii_A2165 (cumbof/muODE), a genome-scale metabolic model of an organism or community that the file does not name: 7 reactions.

reaction | equation | compartment | EC | gene rule | PMID
fumarate reductase | Fumarate + Menaquinol 8 => Succinate + Menaquinone 8 | cytosol | 1.3.5.1 | - | -
fumarate reductase complex (i.e. FRD, involved in anaerobic respiration, repressed in aerobic respiration) | Succinate + Ubiquinone-8 => Fumarate + Ubiquinol-8 | cytosol | 1.3.5.1 | - | -
fumarate reductase | Fumarate + 2-Demethylmenaquinol 8 => Succinate + 2-Demethylmenaquinone 8 | cytosol | 1.3.5.1 | - | -
Succinic dehydrogenase | Succinate + Ubiquinone-6 => Fumarate + Ubiquinol-6 | cytosol | 1.3.5.1 | - | -
fumarate reductase | Fumarate + Menaquinol6 => Succinate + Menaquinone6 | cytosol | 1.3.5.1 | - | -
succinate dehydrogenase (menaquinol 7:0 proton) | Fumarate [cytosol] + mql7 [extracellular space] <=> Succinate [cytosol] + Menaquinone 7 [extracellular space] | several | 1.3.5.1 | - | -
succinate dehydrogenase (methylmenaquinol 7: 0proton) | Fumarate [cytosol] + methymenaquinol 7 [extracellular space] => Succinate [cytosol] + methylmenaquinone 7 [extracellular space] | several | 1.3.5.1 | - | -

Subsystem: succinate to cytochrome bd oxidase electron transfer